SRR9222129.asm1 (Gibbons-Lab/2021_microbiome_course_data): Nucleotide Salvage Pathway
Organism: an organism or community that the file does not name
107 reactions and 47 genes.
The model file names no subsystems; reactions are grouped by the subsystem or pathway that their identifiers have in BiGG, VMH, KEGG or MetaCyc, so a group may be only a fragment of its pathway.

- 2',3'-Cyclic UMP + H2O → 3 UMP + H+ in the periplasm. 2',3'-cyclic-nucleotide phosphodiesterase (UMP) (periplasm) (EC 3.1.4.16), encoded by k141_74_192.
- 3 UMP + H2O → Phosphate + Uridine in the periplasm. 3'-nucleotidase (UMP) (periplasm) (EC 3.1.3.6), encoded by k141_74_192.
- 2',3'-Cyclic CMP + H2O → 3 CMP + H+ in the periplasm. 2',3'-cyclic-nucleotide phosphodiesterase (CMP) (periplasm) (EC 3.1.4.16), encoded by k141_74_192.
- 3 CMP + H2O → Cytidine + Phosphate in the periplasm. 3'-nucleotidase (CMP) (periplasm) (EC 3.1.3.6), encoded by k141_74_192.
- 2',3'-Cyclic AMP + H2O → 3 AMP + H+ in the periplasm. 2',3'-cyclic-nucleotide phosphodiesterase (AMP) (periplasm) (EC 3.1.4.16), encoded by k141_74_192.
- 3 AMP + H2O → Adenosine + Phosphate in the periplasm. 3'-nucleotidase (AMP) (periplasm) (EC 3.1.3.6), encoded by k141_74_192.
- 2',3'-Cyclic GMP + H2O → Guanosine 3 phosphate + H+ in the periplasm. 2',3'-cyclic-nucleotide phosphodiesterase (GMP) (periplasm) (EC 3.1.4.16), encoded by k141_74_192.
- Guanosine 3 phosphate + H2O → Guanosine + Phosphate in the periplasm. 3'-nucleotidase (GMP) (periplasm) (EC 3.1.3.6), encoded by k141_74_192.
- AMP + ATP ⇌ 2 ADP in the cytosol. Adenylate kinase (EC 2.7.4.3), encoded by k141_44_92.
- AMP + GTP ⇌ ADP + GDP in the cytosol. Adentylate kinase (GTP) (EC 2.7.4.10, 2.7.4.4), encoded by k141_3_310 or k141_44_92.
- ADPribose + H2O → AMP + 2 H+ + Alpha-D-Ribose 5-phosphate in the cytosol. ADPribose diphosphatase (EC 3.6.1.13), encoded by k141_29_177 or k141_29_214 or k141_52_62.
- 2 ATP + H+ → P1,P4-Bis(5'-adenosyl) tetraphosphate + Diphosphate in the cytosol. Ap4A synthetase (EC 2.7.7), encoded by k141_52_59.
- P1,P4-Bis(5'-adenosyl) tetraphosphate + H2O → 2 ADP + 2 H+ in the cytosol. Ap4A hydrolase (EC 3.6.1.41), no gene assigned.
- ATP + H2O + H+ → ITP + Ammonium in the cytosol. ATP amine hydrolysis (spontaneous) (EC 3.5.4.17, 3.5.4.18), spontaneous (no gene).
- AMP + ITP ⇌ ADP + IDP in the cytosol. Adentylate kinase (ITP), encoded by k141_44_92.
- H2O + ITP → H+ + IDP + Phosphate in the cytosol. Nucleoside-triphosphatase (ITP) (EC 3.6.1.5), encoded by k141_77_32.
- H2O + ITP → H+ + IMP + Diphosphate in the cytosol. Nucleoside triphosphate pyrophosphorylase (itp) (EC 3.6.1.-, 3.6.1.8, 3.6.1.9), encoded by k141_74_89.
- H2O + IMP → Inosine + Phosphate in the cytosol. 5'-nucleotidase (IMP) (EC 3.1.3.5, 3.1.3.99), encoded by k141_78_35.
- Inosine + Phosphate ⇌ Hypoxanthine + Alpha-D-Ribose 1-phosphate in the cytosol. Purine-nucleoside phosphorylase (Inosine) (EC 2.4.2.1, 2.4.2.15), encoded by k141_78_115 or k141_78_119.
- Hypoxanthine + 5-Phospho-alpha-D-ribose 1-diphosphate → IMP + Diphosphate in the cytosol. Hypoxanthine phosphoribosyltransferase (Hypoxanthine) (EC 2.4.2.8), encoded by k141_44_215.
- Deoxyinosine + Phosphate ⇌ 2-Deoxy-D-ribose 1-phosphate + Hypoxanthine in the cytosol. Purine-nucleoside phosphorylase (Deoxyinosine) (EC 2.4.2.1, 2.4.2.4), encoded by k141_78_115 or k141_78_119.
- Deoxyuridine + Phosphate ⇌ 2-Deoxy-D-ribose 1-phosphate + Uracil in the cytosol. Deoxyuridine phosphorylase (EC 2.4.2.1, 2.4.2.2, 2.4.2.3, 2.4.2.4), encoded by k141_78_115 or k141_78_119 or k141_80_42.
- Deoxyadenosine + Phosphate ⇌ 2-Deoxy-D-ribose 1-phosphate + Adenine in the cytosol. Purine-nucleoside phosphorylase (Deoxyadenosine) (EC 2.4.2.1), encoded by k141_78_115 or k141_78_119.
- Deoxyguanosine + Phosphate ⇌ 2-Deoxy-D-ribose 1-phosphate + Guanine in the cytosol. Purine-nucleoside phosphorylase (Deoxyguanosine) (EC 2.4.2.1, 2.4.2.4), encoded by k141_78_115 or k141_78_119.
- Phosphate + Thymidine ⇌ 2-Deoxy-D-ribose 1-phosphate + Thymine in the cytosol. Thymidine phosphorylase (EC 2.4.2.2, 2.4.2.4), encoded by k141_78_119 or k141_80_42.
- Guanine + 5-Phospho-alpha-D-ribose 1-diphosphate → GMP + Diphosphate in the cytosol. Guanine phosphoribosyltransferase (EC 2.4.2.22, 2.4.2.7, 2.4.2.8), encoded by k141_44_215 or k141_68_26 or k141_78_31.
- ATP + GMP ⇌ ADP + GDP in the cytosol. Guanylate kinase (GMP:ATP) (EC 2.7.4.8), encoded by k141_3_310.
- GMP + H2O → Guanosine + Phosphate in the cytosol. 5'-nucleotidase (GMP) (EC 3.1.3.5), encoded by k141_44_35 or k141_74_192 or k141_78_35.
- Guanosine + Phosphate ⇌ Guanine + Alpha-D-Ribose 1-phosphate in the cytosol. Purine-nucleoside phosphorylase (Guanosine) (EC 2.4.2.1, 2.4.2.15), encoded by k141_78_115 or k141_78_119.
- Adenosine + Phosphate ⇌ Adenine + Alpha-D-Ribose 1-phosphate in the cytosol. Purine-nucleoside phosphorylase (Adenosine) (EC 2.4.2.1), encoded by k141_29_179 or k141_78_115 or k141_78_119.
- Adenine + 5-Phospho-alpha-D-ribose 1-diphosphate → AMP + Diphosphate in the cytosol. Adenine phosphoribosyltransferase (EC 2.4.2.7, 2.4.2.8), encoded by k141_44_215 or k141_68_26 or k141_77_27 or k141_78_31.
- Phosphate + Xanthosine ⇌ Alpha-D-Ribose 1-phosphate + Xanthine in the cytosol. Purine-nucleoside phosphorylase (Xanthosine) (EC 2.4.2.-, 2.4.2.1), encoded by k141_78_115 or k141_78_119.
- Phosphate + Uridine ⇌ Alpha-D-Ribose 1-phosphate + Uracil in the cytosol. Pyrimidine-nucleoside phosphorylase (uracil) (EC 2.4.2.2, 2.4.2.3), encoded by k141_78_115 or k141_80_42.
- 5-Phospho-alpha-D-ribose 1-diphosphate + Uracil → Diphosphate + UMP in the cytosol. Uracil phosphoribosyltransferase (EC 2.4.2.9), encoded by k141_29_148 or k141_74_15.
- H2O + UMP → Phosphate + Uridine in the cytosol. 5'-nucleotidase (UMP) (EC 3.1.3.5), encoded by k141_44_35 or k141_74_192 or k141_78_35.
- ATP + Uridine → ADP + H+ + UMP in the cytosol. Uridine kinase  ATPUridine (EC 2.7.1.213, 2.7.1.48), encoded by k141_68_80.
- ATP + UMP ⇌ ADP + UDP in the cytosol. UMP kinase (EC 2.7.4.14, 2.7.4.22, 2.7.4.4), encoded by k141_29_56 or k141_78_133 or (k141_29_56 and k141_78_133).
- GTP + Uridine → GDP + H+ + UMP in the cytosol. Uridine kinase (GTP:Uridine) (EC 2.7.1.48), encoded by k141_68_80.
- 5-Phospho-alpha-D-ribose 1-diphosphate + Xanthine → Diphosphate + Xanthosine 5'-phosphate in the cytosol. Xanthine phosphoribosyltransferase (EC 2.4.2.22, 2.4.2.8), encoded by k141_34_18 or k141_44_215.
- H2O + Xanthosine 5'-phosphate → Phosphate + Xanthosine in the cytosol. 5'-nucleotidase (XMP) (EC 3.1.3.5), encoded by k141_74_192 or k141_78_35.
- Cytosine + H2O + H+ → Ammonium + Uracil in the cytosol. Cytosine deaminase (EC 3.5.4.1), encoded by k141_44_40.
- ATP + CMP ⇌ ADP + CDP in the cytosol. Cytidylate kinase (CMP) (EC 2.7.4.14, 2.7.4.25), encoded by k141_78_133.
- ATP + CDP ⇌ ADP + CTP in the cytosol. Nucleoside-diphosphate kinase (ATP:CDP) (EC 2.7.4.6), encoded by k141_44_92 or k141_68_2 or k141_80_100.
- CTP + H2O → CDP + H+ + Phosphate in the cytosol. Nucleoside-triphosphatase (CTP) (EC 3.6.1.15, 3.6.1.5), encoded by k141_77_32.
- CDP + H+ + Phosphoenolpyruvate → CTP + Pyruvate in the cytosol. Pyruvate kinase(4) (EC 2.7.1.40), encoded by k141_68_2.
- CTP + H2O → CMP + H+ + Diphosphate in the cytosol. Nucleoside triphosphate pyrophosphorylase (ctp) (EC 3.6.1.65, 3.6.1.8, 3.6.1.9), encoded by k141_52_62.
- CTP + Reduced thioredoxin → DCTP + H2O + Oxidized thioredoxin in the cytosol. Ribonucleoside triphosphate reductase  CTP (EC 1.17.4.2), encoded by k141_44_135 or k141_77_48 or (k141_44_135 and k141_44_138).
- DCTP + H2O + H+ → DUTP + Ammonium in the cytosol. DCTP deaminase (EC 3.5.4.13), encoded by k141_3_18.
- DUTP + H2O → DUMP + H+ + Diphosphate in the cytosol. DUTP diphosphatase (EC 3.6.1.-, 3.6.1.23, 3.6.1.9), encoded by k141_44_24 or k141_52_62.
- DUMP + H2O → Deoxyuridine + Phosphate in the cytosol. 5'-nucleotidase (dUMP) (EC 3.1.3.5, 3.1.3.89), encoded by k141_74_192.
- ATP + Deoxyuridine → ADP + DUMP + H+ in the cytosol. Deoxyuridine kinase (ATP:Deoxyuridine) (EC 2.7.1.145, 2.7.1.21), encoded by k141_80_13.
- DUMP + 5,10-Methylenetetrahydrofolate → 7,8-Dihydrofolate + DTMP in the cytosol. Thymidylate synthase (EC 2.1.1.45), encoded by k141_29_192.
- ATP + DTMP ⇌ ADP + DTDP in the cytosol. DTMP kinase (EC 2.7.4.12, 2.7.4.13, 2.7.4.9), encoded by k141_29_115.
- ATP + DTDP ⇌ ADP + DTTP in the cytosol. Nucleoside-diphosphate kinase (ATP:dTDP) (EC 2.7.4.6), encoded by k141_44_92 or k141_80_100.
- DTTP + H2O → DTMP + H+ + Diphosphate in the cytosol. Nucleoside triphosphate pyrophosphorylase (dttp) (EC 3.6.1.19, 3.6.1.9), encoded by k141_52_62.
- DTMP + H2O → Phosphate + Thymidine in the cytosol. 5'-nucleotidase (dTMP) (EC 3.1.3.35, 3.1.3.5, 3.1.3.89), encoded by k141_74_192 or k141_78_35.
- ATP + Thymidine → ADP + DTMP + H+ in the cytosol. Thymidine kinase (ATP:thymidine) (EC 2.7.1.145, 2.7.1.21), encoded by k141_29_115 or k141_80_13.
- ATP + DUMP ⇌ ADP + DUDP in the cytosol. Uridylate kinase (dUMP) (EC 2.7.4.13, 2.7.4.4, 2.7.4.9), encoded by k141_29_115 or k141_29_56 or k141_78_133.
- ATP + DUDP ⇌ ADP + DUTP in the cytosol. Nucleoside-diphosphate kinase (ATP:dUDP) (EC 2.7.4.6), encoded by k141_44_92 or k141_80_100.
- ATP + DCDP ⇌ ADP + DCTP in the cytosol. Nucleoside-diphosphate kinase (ATP:dCDP) (EC 2.7.4.6), encoded by k141_44_92 or k141_80_100.
- DCTP + H2O → DCMP + H+ + Diphosphate in the cytosol. Nucleoside triphosphate pyrophosphorylase (dctp) (EC 3.6.1.12, 3.6.1.65, 3.6.1.9), encoded by k141_52_62.
- ATP + DCMP ⇌ ADP + DCDP in the cytosol. Cytidylate kinase (dCMP) (EC 2.7.4.13, 2.7.4.14, 2.7.4.25), encoded by k141_78_133.
- DCMP + H2O → Deoxycytidine + Phosphate in the cytosol. 5'-nucleotidase (dCMP) (EC 3.1.3.5, 3.1.3.89), encoded by k141_74_192 or k141_78_35.
- Deoxycytidine + H2O + H+ → Deoxyuridine + Ammonium in the cytosol. Deoxycytidine deaminase (EC 3.5.4.5), encoded by k141_3_18 or k141_80_44.
- CTP + Flavodoxin (reduced) - obsolete → DCTP + Flavodoxin (oxidized) - obsolete + H2O in the cytosol. Ribonucleoside-triphosphate reductase (CTP) (flavodoxin), encoded by k141_44_135 or (k141_44_135 and k141_44_138).
- CDP + Reduced thioredoxin → DCDP + H2O + Oxidized thioredoxin in the cytosol. Ribonucleoside-diphosphate reductase (CDP) (EC 1.17.4.1), encoded by k141_52_7 or k141_77_48 or (k141_52_7 and k141_52_8) or (k141_52_7 and k141_77_48).
- CDP + Glutaredoxin (reduced) → DCDP + Glutaredoxin (oxidized) + H2O in the cytosol. Ribonucleoside-diphosphate reductase (CDP) (glutaredoxin), encoded by k141_52_7 or (k141_52_7 and k141_52_8).
- ATP + DAMP ⇌ ADP + DADP in the cytosol. Deoxyadenylate kinase (EC 2.7.4.11, 2.7.4.13, 2.7.4.3), encoded by k141_44_92.
- ATP + DADP ⇌ ADP + DATP in the cytosol. Nucleoside-diphosphate kinase (ATP:dADP) (EC 2.7.4.6), encoded by k141_44_92 or k141_80_100.
- GTP + 2 H2O → GMP + 2 H+ + 2 Phosphate in the cytosol. GTP diphosphohydrolase (EC 3.6.1.5), encoded by k141_74_190.
- GTP + H2O + H+ → Ammonium + XTP in the cytosol. GTP amine hydrolysis (spontaneous), spontaneous (no gene).
- H2O + XTP → H+ + Diphosphate + Xanthosine 5'-phosphate in the cytosol. Nucleoside triphosphate pyrophosphorylase (xtp) (EC 3.6.1.-, 3.6.1.66), encoded by k141_74_89.
- GTP → 3',5'-Cyclic GMP + Diphosphate in the cytosol. Guanylate cyclase (EC 4.6.1.1, 4.6.1.2), encoded by k141_44_158.
- 3',5'-Cyclic GMP + H2O → GMP + H+ in the cytosol. 3',5'-cyclic-nucleotide phosphodiesterase (EC 3.1.4.17, 3.1.4.35), encoded by k141_44_158.
- ATP + GDP ⇌ ADP + GTP in the cytosol. Nucleoside-diphosphate kinase (ATP:GDP) (EC 2.7.4.6), encoded by k141_44_92 or k141_68_2 or k141_80_100.
- ATP + UDP ⇌ ADP + UTP in the cytosol. Nucleoside-diphosphate kinase (ATP:UDP) (EC 2.7.4.6), encoded by k141_44_92 or k141_80_100.
- Reduced thioredoxin + UTP → DUTP + H2O + Oxidized thioredoxin in the cytosol. Ribonucleoside triphosphate reductase  UTP (EC 1.17.4.2), encoded by k141_44_135 or k141_77_48 or (k141_44_135 and k141_44_138).
- Flavodoxin (reduced) - obsolete + UTP → DUTP + Flavodoxin (oxidized) - obsolete + H2O in the cytosol. Ribonucleoside-triphosphate reductase (UTP) (flavodoxin), encoded by k141_44_135 or (k141_44_135 and k141_44_138).
- ATP + H+ + Nicotinate D-ribonucleotide ⇌ Deamino-NAD+ + Diphosphate in the cytosol. Nicotinate-nucleotide adenylyltransferase (EC 2.7.7.1, 2.7.7.18), encoded by k141_3_135.
- H2O + UMP → Phosphate + Uridine in the periplasm. 5'-nucleotidase (UMP) (EC 3.1.3.5), encoded by k141_78_35.
- CMP + H2O → Cytidine + Phosphate in the cytosol. 5'-nucleotidase (CMP) (EC 3.1.3.5, 3.1.3.91), encoded by k141_44_35 or k141_74_192 or k141_78_35.
- Cytidine + H2O + H+ → Ammonium + Uridine in the cytosol. Cytidine deaminase (EC 3.5.4.5), encoded by k141_80_44.
- ATP + Cytidine → ADP + CMP + H+ in the cytosol. ATP:cytidine 5'-phosphotransferase (EC 2.7.1.213, 2.7.1.48), encoded by k141_68_80.
- Cytidine + GTP → CMP + GDP + H+ in the cytosol. Cytidine kinase (GTP) (EC 2.7.1.213, 2.7.1.48), encoded by k141_68_80.
- DAMP + H2O → Deoxyadenosine + Phosphate in the cytosol. 5'-nucleotidase (dAMP) (EC 3.1.3.5, 3.1.3.89), encoded by k141_74_192 or k141_78_35.
- Deoxyadenosine + H2O + H+ → Deoxyinosine + Ammonium in the cytosol. Deoxyadenosine deaminase (EC 3.5.4.4), encoded by k141_44_40 or k141_80_12.
- AMP + H2O → Adenosine + Phosphate in the cytosol. 5'-nucleotidase (AMP) (EC 3.1.3.5), encoded by k141_44_35 or k141_74_192 or k141_78_35.
- Adenosine + H2O + H+ → Inosine + Ammonium in the cytosol. Adenosine deaminase (EC 3.5.4.4), encoded by k141_44_40 or k141_80_12.
- Adenosine + ATP → ADP + AMP + H+ in the cytosol. Adenosine kinase (EC 2.7.1.20, 2.7.1.74), encoded by k141_44_92.
- GTP + H2O → GDP + H+ + Phosphate in the cytosol. Nucleoside-triphosphatase (GTP) (EC 3.6.1.15, 3.6.1.5, 3.6.5.1, 3.6.5.2, 3.6.5.3, 3.6.5.4, 3.6.5.5, 3.6.5.6), encoded by k141_68_33 or k141_74_25 or k141_77_24 or k141_77_32 or (k141_29_112 and k141_74_89 and k141_77_24).
- GTP + H2O → GMP + H+ + Diphosphate in the cytosol. Nucleoside triphosphate pyrophosphorylase (gtp) (EC 3.6.1.-, 3.6.1.8, 3.6.1.9), encoded by k141_52_62.
- H+ + Phosphoenolpyruvate + UDP → Pyruvate + UTP in the cytosol. Pyruvate kinase(2) (EC 2.7.1.40), encoded by k141_68_2.
- GDP + H+ + Phosphoenolpyruvate → GTP + Pyruvate in the cytosol. Pyruvate kinase(3) (EC 2.7.1.40), encoded by k141_68_2.
- ADP + Reduced thioredoxin → DADP + H2O + Oxidized thioredoxin in the cytosol. Ribonucleoside-diphosphate reductase (ADP) (EC 1.17.4.1), encoded by k141_52_7 or k141_52_8 or k141_77_48 or (k141_52_7 and k141_52_8) or (k141_52_7 and k141_77_48).
- ADP + Glutaredoxin (reduced) → DADP + Glutaredoxin (oxidized) + H2O in the cytosol. Ribonucleoside-diphosphate reductase (ADP) (glutaredoxin), encoded by k141_52_7 or (k141_52_7 and k141_52_8).
- GDP + Reduced thioredoxin → DGDP + H2O + Oxidized thioredoxin in the cytosol. Ribonucleoside-diphosphate reductase (GDP) (EC 1.17.4.1), encoded by k141_52_7 or k141_77_48 or (k141_52_7 and k141_52_8) or (k141_52_7 and k141_77_48).
- ATP + DGMP ⇌ ADP + DGDP in the cytosol. Deoxyguanylate kinase (dGMP:ATP) (EC 2.7.4.12, 2.7.4.13, 2.7.4.8), encoded by k141_3_310.
- ATP + DGDP ⇌ ADP + DGTP in the cytosol. Nucleoside-diphosphate kinase (ATP:dGDP) (EC 2.7.4.6), encoded by k141_44_92 or k141_80_100.
- DGTP + H2O → DGMP + H+ + Diphosphate in the cytosol. Nucleoside triphosphate pyrophosphorylase (dgtp) (EC 3.6.1.-, 3.6.1.19, 3.6.1.9), encoded by k141_52_62.
- DGMP + H2O → Deoxyguanosine + Phosphate in the cytosol. 5'-nucleotidase (dGMP) (EC 3.1.3.5, 3.1.3.89), encoded by k141_74_192 or k141_78_35.
- GDP + Glutaredoxin (reduced) → DGDP + Glutaredoxin (oxidized) + H2O in the cytosol. Ribonucleoside-diphosphate reductase (GDP) (glutaredoxin), encoded by k141_52_7 or (k141_52_7 and k141_52_8).
- Reduced thioredoxin + UDP → DUDP + H2O + Oxidized thioredoxin in the cytosol. Ribonucleoside-diphosphate reductase (UDP) (EC 1.17.4.1), encoded by k141_52_7 or k141_52_8 or k141_77_48 or (k141_52_7 and k141_52_8) or (k141_52_7 and k141_77_48).
- Glutaredoxin (reduced) + UDP → DUDP + Glutaredoxin (oxidized) + H2O in the cytosol. Ribonucleoside-diphosphate reductase (UDP) (glutaredoxin), encoded by k141_52_7 or (k141_52_7 and k141_52_8).
- ATP + Reduced thioredoxin → DATP + H2O + Oxidized thioredoxin in the cytosol. Ribonucleoside triphosphate reductase  ATP (EC 1.17.4.2), encoded by k141_44_135 or k141_77_48 or (k141_44_135 and k141_44_138).
- ATP + Flavodoxin (reduced) - obsolete → DATP + Flavodoxin (oxidized) - obsolete + H2O in the cytosol. Ribonucleoside-triphosphate reductase (ATP) (flavodoxin), encoded by k141_44_135 or (k141_44_135 and k141_44_138).
- GTP + Reduced thioredoxin → DGTP + H2O + Oxidized thioredoxin in the cytosol. Ribonucleoside triphosphate reductase  GTP (EC 1.17.4.2), encoded by k141_44_135 or k141_77_48 or (k141_44_135 and k141_44_138).
- Flavodoxin (reduced) - obsolete + GTP → DGTP + Flavodoxin (oxidized) - obsolete + H2O in the cytosol. Ribonucleoside-triphosphate reductase (GTP) (flavodoxin), encoded by k141_44_135 or (k141_44_135 and k141_44_138).